One subsystem of EMBL GEMs Bacteroides pectinophilus ATCC 43243, a genome-scale metabolic model of Bacteroides pectinophilus ATCC 43243: 8 reactions and 8 genes.
The model file names no subsystems; reactions are grouped by the subsystem or pathway that their identifiers have in BiGG, VMH, KEGG or MetaCyc, so a group may be only a fragment of its pathway.

1. Acetate kinase, EC 2.7.2.15
   Acetate + ATP <-> Acetyl phosphate + ADP  (cytosol)
   Genes: WP_008119351.1

2. Phosphotransacetylase, EC 2.3.1.8
   Acetyl-CoA + Phosphate <-> Acetyl phosphate + CoA  (cytosol)
   Genes: WP_008119349.1

3. Alcohol dehydrogenase (ethanol), EC 1.1.1.71
   Ethanol + NAD+ <-> Acetaldehyde + H+ + NADH  (cytosol)
   Genes: WP_008115860.1 or WP_040892930.1

4. Acetaldehyde dehydrogenase (acetylating), EC 1.2.1.10
   Acetaldehyde + CoA + NAD+ <-> Acetyl-CoA + H+ + NADH  (cytosol)
   Genes: WP_008115860.1

5. Succinyl-CoA:acetate CoA transferase, EC 2.8.3.18
   Acetate + Succinyl-CoA <-> Acetyl-CoA + Succinate  (cytosol)

6. D-lactate dehydrogenase, EC 1.1.1.28
   D-Lactate + NAD+ <-> H+ + NADH + Pyruvate  (cytosol)
   Genes: WP_008116954.1

7. Pyruvate formate lyase, EC 2.3.1.54
   CoA + Pyruvate -> Acetyl-CoA + Formate  (cytosol)
   Genes: WP_022361671.1 or (WP_008117588.1 and WP_022361671.1)

8. Oxaloacetate decarboxylase, EC 4.1.1.3
   H+ + Oxaloacetate -> CO2 + Pyruvate  (cytosol)
   Genes: WP_008118301.1

Subsystem: Pyruvate metabolism